Plant polysaccharide degradation in Enterococcus cecorum DSM 20682 = ATCC 43198
Subsystem of AGORA 1.03 Enterococcus cecorum DSM 20682 = ATCC 43198, a genome-scale metabolic model of Enterococcus cecorum DSM 20682 = ATCC 43198. It holds 7 reactions and 5 genes.

1. Inulin degradation by beta-2->1-fructanase
   29 H2O + Chicory inulin, 30 monosaccharide units (29 fru, 1 glc) on average => 29 D-Fructose + D-glucose  (cytosol)

2. Alpha-galactosidase (EC 3.2.1.22)
   H2O + mannotriose (beta-1,4) <=> D-Galactose + Melibiose  (cytosol)
   Genes: g.29600.CDS.1800

3. a-galactosidase (stachyose)
   H2O + Stachyose <=> D-Galactose + Raffinose  (cytosol)
   Genes: g.29600.CDS.1800

4. Raffinose galactohydrolase, EC 3.2.1, 3.2.1.22
   H2O + Raffinose => D-Galactose + Sucrose  (cytosol)
   Genes: g.29600.CDS.1800

5. sucrose hydrolyzing enzyme, EC 2.4.1.10, 2.4.1.4, 2.4.1.9
   H2O + Sucrose => D-Fructose + D-glucose  (cytosol)
   Genes: g.29600.CDS.1721 or g.29600.CDS.459

6. raffinose hydrolyzing enzyme, EC 3.2.1.26
   H2O + Raffinose => D-Fructose + Melibiose  (cytosol)
   Genes: g.29600.CDS.2267 or g.29600.CDS.1603

7. a-galactosidase (melibiose), EC 3.2.1.22
   H2O + Melibiose => D-Galactose + D-glucose  (cytosol)
   Genes: g.29600.CDS.1800